KBase model GCF_000750535.1: Riboflavin metabolism
Organism: Weissella ceti
9 reactions and 1 gene.
The model file names no subsystems; reactions are grouped by the subsystem or pathway that their identifiers have in BiGG, VMH, KEGG or MetaCyc, so a group may be only a fragment of its pathway.

1. GTP 7,8-8,9-dihydrolase (diphosphate-forming) (rxn00300_c0), EC 3.5.4.25
   3 H2O + GTP -> PPi + Formate + 3 H+ + 2,5-Diamino-6-(5'-phosphoribosylamino)-4-pyrimidineone  (cytosol)

2. 2,5-Diamino-6-hydroxy-4-(5-phosphoribosylamino)-pyrimidine 2-aminohydrolase (rxn02475_c0), EC 3.5.4.26
   H2O + H+ + 2,5-Diamino-6-(5'-phosphoribosylamino)-4-pyrimidineone -> NH3 + 5-Amino-6--5-phosphoribosylaminouracil  (cytosol)

3. 5-amino-6-(5-phosphoribitylamino)uracil:NADP+ 1'-oxidoreductase (rxn02474_c0), EC 1.1.1.193
   NADPH + H+ + 5-Amino-6--5-phosphoribosylaminouracil -> NADP + 5-Amino-6--5-phosphoribitylaminouracil  (cytosol)

4. pyrimidine phosphatase (rxn05039_c0), EC 3.1.3.-, 3.1.3.104
   H2O + 5-Amino-6--5-phosphoribitylaminouracil -> Phosphate + 4--1-D-Ribitylamino-5-aminouracil  (cytosol)

5. 5-amino-6-(D-ribitylamino)uracil butanedionetransferase (rxn03080_c0), EC 2.5.1.78
   4--1-D-Ribitylamino-5-aminouracil + 3-4-dihydroxy-2-butanone4-phosphate -> 2 H2O + Phosphate + H+ + 6-7-Dimethyl-8--1-D-ribityllumazine  (cytosol)

6. 6,7-Dimethyl-8-(1-D-ribityl)lumazine:6,7-dimethyl-8-(1-D-ribityl)lumazine 2,3-butanediyltransferase (rxn00048_c0), EC 2.5.1.9
   H+ + 2 6-7-Dimethyl-8--1-D-ribityllumazine -> Riboflavin + 4--1-D-Ribitylamino-5-aminouracil  (cytosol)

7. ATP:riboflavin 5'-phosphotransferase (rxn00392_c0), EC 2.7.1.26
   ATP + Riboflavin <-> ADP + FMN + H+  (cytosol)
   Genes: WS105_RS02490

8. ATP:FMN adenylyltransferase (rxn00122_c0), EC 2.7.7.2
   ATP + FMN -> PPi + FAD  (cytosol)
   Genes: WS105_RS02490

9. D-ribulose 5-phosphate formate-lyase (L-3,4-dihydroxybutan-2-one 4-phosphate-forming) (rxn05040_c0), EC 4.1.99.12
   D-Ribulose5-phosphate -> Formate + H+ + 3-4-dihydroxy-2-butanone4-phosphate  (cytosol)